Terpenoid backbone biosynthesis in Bacteroides sp.
Subsystem of Bacteroides sp. 4_3_47FAA (cgj-tang/MAMBO_MCMC_run), a genome-scale metabolic model of Bacteroides sp.. It holds 3 reactions and 2 genes.
The model file names no subsystems; reactions are grouped by the subsystem or pathway that their identifiers have in BiGG, VMH, KEGG or MetaCyc, so a group may be only a fragment of its pathway.

- 1-hydroxy-2-methyl-2-(E)-butenyl 4-diphosphate + H+ + NADPH <=> Dimethylallyl diphosphate + H2O + NADP+ in the cytosol. 4-hydroxy-3-methylbut-2-enyl diphosphate reductase (NADP), reversible (EC 1.17.1.2), encoded by 0000000.0.peg.2098.
- 1-deoxy-D-xylulose 5-phosphate + H+ + NADPH <=> 2-C-methyl-D-erythritol 4-phosphate + NADP+ in the cytosol. 1-deoxy-D-xylulose reductoisomerase, reversible (EC 1.1.1.267), encoded by 0000000.0.peg.4126.
- 1-hydroxy-2-methyl-2-(E)-butenyl 4-diphosphate + H+ + NADPH => H2O + Isopentenyl diphosphate + NADP+ in the cytosol. isopentenyl-diphosphateNAD(P)+ oxidoreductase (EC 1.17.1.2), encoded by 0000000.0.peg.2098.

Genes: 0000000.0.peg.2098, 0000000.0.peg.4126